A KEGG organism pathway
Organism: Spiroplasma sp. TU-14 (Prokaryotes > Bacteria > Mycoplasmatota > Spiroplasma)
Genes are placed on KEGG's reference pathway by orthology. The organism may not use every step.

Reactions:
Propanoyl phosphate <=> Propanoyl-CoA. Propanoyl-CoA + Orthophosphate <=> Propanoyl phosphate + CoA (R00921, EC 2.3.1.8). Catalysed by phosphate acetyltransferase: pta (STU14_v1c08370).
2-Oxobutanoate <=> Propanoyl-CoA. 2-Oxobutanoate + CoA <=> Propanoyl-CoA + Formate (R06987, EC 2.3.1.54). Catalysed by formate C-acetyltransferase: pflD (STU14_v1c03180).
Enzyme N6-(dihydrolipoyl)lysine => Enzyme N6-(lipoyl)lysine. Enzyme N6-(dihydrolipoyl)lysine + NAD+ <=> Enzyme N6-(lipoyl)lysine + NADH + H+ (R07618, EC 1.8.1.4). Catalysed by dihydrolipoyl dehydrogenase: pdhD (STU14_v1c02780).
Propanoate <=> Propanoyl phosphate. ATP + Propanoate <=> ADP + Propanoyl phosphate (R01353, EC 2.7.2.1). Catalysed by acetate kinase: ackA (STU14_v1c08360).
2-Hydroxybutanoic acid <=> 2-Oxobutanoate. 2-Hydroxybutanoic acid + NAD+ <=> 2-Oxobutanoate + NADH + H+ (R01000, EC 1.1.1.27). Catalysed by L-lactate dehydrogenase: ldh (STU14_v1c04110).

The pathway described above: Propanoate metabolism - Spiroplasma sp. TU-14
KEGG pathway spit00640
Class: Metabolism > Carbohydrate metabolism
